Selenoamino acid metabolism in an organism that the file does not name
Subsystem of Published model iTH366, a genome-scale metabolic model of an organism that the file does not name. It holds 1 reaction and 1 gene.
The model file names no subsystems; reactions are grouped by the subsystem or pathway that their identifiers have in BiGG, VMH, KEGG or MetaCyc, so a group may be only a fragment of its pathway.

1. selenide, water dikinase, EC 2.7.9.3
   ATP + H2O + Selenide → AMP + Phosphate + Selenophosphate  (cytosol)
   Genes: PFI0505c